Methane metabolism in Cutibacterium acnes HL096PA1
Subsystem of 1134454.3 (emmamglass/PATHGENN), a genome-scale metabolic model of Cutibacterium acnes HL096PA1. It holds 7 reactions and 10 genes.
The model file names no subsystems; reactions are grouped by the subsystem or pathway that their identifiers have in BiGG, VMH, KEGG or MetaCyc, so a group may be only a fragment of its pathway.
Gene identifiers with a prefix, such as pac:PPA0143, appear to be sequence matches in KEGG and can belong to other species.

- D-fructose-6-phosphate + ATP <-> D-fructose-1,6-bisphosphate + ADP + H+ in the cytosol. Phosphofructokinase (EC 2.7.1.11), encoded by pac:PPA0143 or pak:HMPREF0675_5342 or pak:HMPREF0675_3093.
- Glycerone-phosphate + Glyceraldehyde3-phosphate <-> D-fructose-1,6-bisphosphate in the cytosol. Fructose-Bisphosphate Aldolase, Putative (EC 4.1.2.13), encoded by pak:HMPREF0675_5089 or pac:PPA2011.
- Formate + NADP -> NADPH + CO2 in the cytosol. Formate dehydrogenase (NADP+) (EC 1.17.1.10, 1.2.1.43), encoded by aaci:ASQ49_02230.
- S-(Hydroxymethyl)glutathione + NAD <-> S-Formylglutathione + NADH + H+ in the cytosol. RXN-2962 (EC 1.-.-.-, 1.1.1.284), encoded by kra:Krad_2224.
- 7,8-didemethyl-8-hydroxy-5-deazariboflavin + lactyl-(2)-diphospho-(5')-guanosine -> 10-[(2S,3S,4R)-5-{[(1S)-1-carboxylatoethyl phosphonato]oxy}-2,3,4-trihydroxypentyl]-8-hydroxy- 2,4-dioxo-2H,3H,4H,10H-pyrimido[4,5-b]quinolin-3-ide + H+ + GMP in the cytosol. (2S)-Lactyl-2-Diphospho-5'-Guanosine:7,8-Didemethyl-8-Hydroxy-5-Deazariboflavin Lactylphosphotransferase (EC 2.7.8.28), encoded by iva:Isova_2671.
- H4MPT + L-Serine <-> 5,10-Methylenetetrahydromethanopterin + H2O + Glycine in the cytosol. 5,10-methylenetetrahydromethanopterin:glycine hydroxymethyltransferase (EC 2.1.2.-, 2.1.2.1), encoded by pac:PPA0369.
- CoM-S-S-CoB + Dihydromethanophenazine <-> HTP + Methanophenazine + CoM in the cytosol. Coenzyme B:coenzyme M:methanophenazine oxidoreductase (EC 1.8.98.1), encoded by mhaz:BHR79_08975.